One subsystem of Model Exported from COBRA Toolbox (emilpaulitz/PCM), a genome-scale metabolic model of Arabidopsis thaliana: 32 reactions and 157 genes.

1. carbamoyl-phosphate:L-aspartate carbamoyltransferase, EC 2.1.3.2
   Aspartate + Carbamoyl phosphate -> Orthophosphate + H+, proton + N-Carbamoyl-L-aspartate  (chloroplast)
   Genes: lcl_JAFBII010000005.1_prot_KAH7684149.1_3612 or lcl_JAFBII010000005.1_prot_KAH7684150.1_3613 or lcl_JAFBII010000005.1_prot_KAH7684151.1_3614 or lcl_JAFBII010000005.1_prot_KAH7684152.1_3615
   Rhea 20013, 20014; KEGG R01397; MetaNetX MNXR192558

2. ATP:dTDP phosphotransferase, EC 2.7.4.6
   Adenosine 5-triphosphate + H+, proton + dTDP <-> Adenosine 5-diphosphate + dTTP  (chloroplast)
   Genes: NDPK3 [At4g11010] or NDPK2 [At5g63310] or AT4G23900 [At4g23900]
   Rhea 27682, 27683; KEGG R02093; MetaNetX MNXR101937

3. ATP:UMP phosphotransferase, EC 2.7.4.14, 2.7.4.22
   Adenosine 5-triphosphate + Uridine 5-phosphate <-> Adenosine 5-diphosphate + Uridine diphosphate  (chloroplast)
   Genes: AT3G18680 [At3g18680]
   Rhea 24400, 24401; KEGG R00158; MetaNetX MNXR188974

4. ATP:dCDP phosphotransferase, EC 2.7.4.6
   Adenosine 5-triphosphate + H+, proton + dCDP <-> Adenosine 5-diphosphate + dCTP  (chloroplast)
   Genes: NDPK3 [At4g11010] or NDPK2 [At5g63310] or AT4G23900 [At4g23900]
   Rhea 27678, 27679; KEGG R02326; MetaNetX MNXR101939

5. ATP:dUDP phosphotransferase, EC 2.7.4.6
   Adenosine 5-triphosphate + dUDP <-> Adenosine 5-diphosphate + dUTP  (chloroplast)
   Genes: NDPK3 [At4g11010] or NDPK2 [At5g63310] or AT4G23900 [At4g23900]
   Rhea 28582, 28583; KEGG R02331; MetaNetX MNXR101938

6. ATP:CMP phosphotransferase, EC 2.7.4.14, 2.7.4.25
   Adenosine 5-triphosphate + Cytidine 5-monophosphate <-> Adenosine 5-diphosphate + CDP  (chloroplast)
   Genes: A0A699GDF5
   Rhea 11600, 11601; KEGG R00512; MetaNetX MNXR190870
   Note: Imported from aragem model, gpr from Uniprot

7. ATP:CDP phosphotransferase, EC 2.7.4.6
   Adenosine 5-triphosphate + CDP -> Adenosine 5-diphosphate + Cytidine triphosphate  (chloroplast)
   Genes: IHE45_14G106700 or lcl_JAFBII010000014.1_prot_KAH7664216.1_1599
   Rhea 25237, 25238; KEGG R00570; MetaNetX MNXR188503

8. 2'-deoxycytidine diphosphate:oxidized-thioredoxin 2'-oxidoreductase, EC 1.17.4.1
   3 H+, proton + CDP + Thioredoxin -> H2O, water + dCDP + Thioredoxin disulfide  (chloroplast)
   KEGG R02024; MetaNetX MNXR146327
   Note: Evidence and GPR from Uniprot or BRENDA

9. cytidine-5'-monophosphate phosphohydrolase, EC 3.1.3.5, 3.1.3.91
   H2O, water + Cytidine 5-monophosphate -> Orthophosphate + Cytidine  (chloroplast)
   Genes: GRMZM2G044819_T01.CDS or GRMZM2G044819_T02.CDS or GRMZM2G044819_T03.CDS
   Rhea 29367, 29368; KEGG R00511; MetaNetX MNXR188531
   Note: Evidence and GPR from Uniprot or BRENDA

10. ATP:cytidine 5'-phosphotransferase, EC 2.7.1.213, 2.7.1.48
   Adenosine 5-triphosphate + Cytidine -> Adenosine 5-diphosphate + Cytidine 5-monophosphate + H+, proton  (chloroplast)
   Genes: UKL2 [At3g27190] or UK/UPRT1 [At5g40870]
   Rhea 24674, 24675; KEGG R00513; MetaNetX MNXR190860
   Note: Imported from aragem model, gpr from Uniprot

11. ATP:dTMP phosphotransferase, EC 2.7.4.12, 2.7.4.9
   Adenosine 5-triphosphate + H+, proton + dTMP -> Adenosine 5-diphosphate + dTDP  (chloroplast)
   Rhea 13517, 13518; KEGG R02094; MetaNetX MNXR97804
   Note: Imported from aragem model, gpr from Uniprot

12. ATP:deoxyuridine 5'-phosphotransferase, EC 2.7.1.145, 2.7.1.21
   Adenosine 5-triphosphate + H+, proton + Deoxyuridine -> Adenosine 5-diphosphate + dUMP  (chloroplast)
   Rhea 28206, 28207; KEGG R02099; MetaNetX MNXR97817
   Note: Imported from aragem model, gpr from Uniprot

13. 5,10-methylenetetrahydrofolate,NADPH:dUMP C-methyltransferase, EC 2.1.1.148
   NADPH + H+, proton + 5,10-Methylenetetrahydrofolate + dUMP -> NADP+ + 5,6,7,8-Tetrahydrofolate + dTMP  (chloroplast)
   Genes: GRMZM2G003109_T01.CDS or GRMZM2G161337_T02.CDS or GRMZM2G161337_T01.CDS or GRMZM2G161337_T03.CDS or AC206201.3_FGT004.CDS
   Rhea 29043, 29044; KEGG R06613; MetaNetX MNXR188918
   Note: Evidence and GPR from Uniprot or BRENDA

14. 5,6-Dihydrouracil:NADP+ oxidoreductase, EC 1.3.1.2
   NADP+ + 5,6-Dihydrouracil <-> NADPH + H+, proton + Uracil  (chloroplast)
   Genes: PYD1 [At3g17810]
   Rhea 18093, 18094; KEGG R00978; MetaNetX MNXR198955

15. dUTP nucleotidohydrolase, EC 3.6.1.23
   H2O, water + H+, proton + dUTP -> Diphosphate, Pyrophosphate + dUMP  (chloroplast)
   Genes: unknown gene
   Rhea 10248, 10249; KEGG R02100; MetaNetX MNXR97822
   Note: Evidence and GPR from Uniprot or BRENDA

16. UMP:diphosphate phospho-alpha-D-ribosyltransferase, EC 2.4.2.9
   Diphosphate, Pyrophosphate + Uridine 5-phosphate <-> Uracil + 5-Phosphoribosyl 1-pyrophosphate  (chloroplast)
   Genes: UPP [At3g53900]
   Rhea 13017, 13018; KEGG R00966; MetaNetX MNXR198519

17. uracil hydro-lyase (adding D-ribose 5-phosphate;pseudouridine-5'-phosphate-forming), EC 4.2.1.70
   2 H+, proton + Uracil + D-Ribose 5-phosphate <-> H2O, water + Pseudouridine 5'-phosphate  (chloroplast)
   Genes: Potri.013G154200 or Potri.009G048600 or Potri.002G014366 or Potri.005G199300 or Potri.002G014432 or Potri.005G247000 or Potri.001G254001
   Rhea 18337, 18338; KEGG R01055; MetaNetX MNXR198505
   Note: Evidence and GPR from Uniprot or BRENDA

18. uridine 5'-monophosphate phosphohydrolase, EC 3.1.3.5
   H2O, water + Uridine 5-phosphate -> Orthophosphate + Uridine  (chloroplast)
   Genes: GRMZM2G044819_T01.CDS or GRMZM2G044819_T02.CDS or GRMZM2G044819_T03.CDS
   Rhea 29359, 29360; KEGG R00963; MetaNetX MNXR188529
   Note: Evidence and GPR from Uniprot or BRENDA

19. ATP:uridine 5'-phosphotransferase, EC 2.7.1.213, 2.7.1.48
   Adenosine 5-triphosphate + Uridine -> Adenosine 5-diphosphate + H+, proton + Uridine 5-phosphate  (chloroplast)
   Genes: UKL2 [At3g27190] or UK/UPRT1 [At5g40870]
   Rhea 16825, 16826; KEGG R00964; MetaNetX MNXR188986
   Note: Imported from aragem model, gpr from Uniprot

20. 3-ureidopropanoate amidohydrolase, EC 3.5.1.6
   H2O, water + H+, proton + 3-Ureidopropionate -> CO2, carbon dioxide + Ammonia + beta-Alanine  (chloroplast)
   Genes: unknown gene
   Rhea 11184, 11185; KEGG R00905; MetaNetX MNXR96347
   Note: Evidence and GPR from Uniprot or BRENDA

21. cytidine aminohydrolase, EC 3.5.4.5
   H2O, water + H+, proton + Cytidine -> Ammonia + Uridine  (chloroplast)
   Genes: Potri.006G150600 or Potri.018G066400
   Rhea 16069, 16070; KEGG R01878; MetaNetX MNXR190856
   Note: Evidence and GPR from Uniprot or BRENDA

22. GTP:uridine 5'-phosphotransferase, EC 2.7.1.48
   Guanosine triphosphate + Uridine -> Guanosine diphosphate + H+, proton + Uridine 5-phosphate  (chloroplast)
   Genes: UKL2 [At3g27190] or UK/UPRT1 [At5g40870]
   Rhea 27650, 27651; KEGG R00968; MetaNetX MNXR188988
   Note: Imported from aragem model, gpr from Uniprot

23. UTP:formate 2'-oxidoreductase, EC 1.1.98.6
   Formate + Uridine triphosphate + H+, proton -> H2O, water + CO2, carbon dioxide + dUTP  (chloroplast)
   Rhea 51628, 51629; KEGG R11635; MetaNetX MNXR123408
   Note: Evidence and GPR from Uniprot or BRENDA

24. dUTP nucleotidohydrolase, EC 3.6.1.39
   H2O, water + dUTP -> Orthophosphate + H+, proton + dUDP  (chloroplast)
   Genes: GRMZM2G175867_T02.CDS or GRMZM2G127230_T02.CDS or GRMZM2G110408_T01.CDS or GRMZM2G162529_T01.CDS or GRMZM2G460396_T01.CDS or GRMZM2G373175_T01.CDS or GRMZM5G866100_T01.CDS or GRMZM2G116634_T01.CDS or GRMZM2G448389_T01.CDS or GRMZM2G113093_T02.CDS or GRMZM2G035338_T02.CDS or GRMZM2G432390_T01.CDS or GRMZM2G113093_T01.CDS or GRMZM2G320325_T02.CDS or GRMZM2G162800_T01.CDS or GRMZM2G163193_T01.CDS or GRMZM2G163193_T04.CDS or GRMZM2G126361_T01.CDS or GRMZM2G373175_T02.CDS or GRMZM2G162800_T02.CDS or GRMZM2G419806_T02.CDS or GRMZM2G142383_T01.CDS or GRMZM2G111511_T01.CDS or GRMZM2G111511_T02.CDS or GRMZM2G069422_T01.CDS or GRMZM2G111511_T03.CDS or GRMZM2G156158_T01.CDS or GRMZM2G320325_T01.CDS or GRMZM2G164649_T03.CDS or GRMZM2G062854_T01.CDS or GRMZM2G320325_T03.CDS or GRMZM2G162968_T01.CDS or GRMZM2G016602_T03.CDS or GRMZM2G087598_T02.CDS or GRMZM2G043453_T02.CDS or GRMZM2G016602_T02.CDS or GRMZM2G389118_T01.CDS or GRMZM2G387383_T01.CDS or GRMZM2G156158_T02.CDS or GRMZM2G175867_T01.CDS or GRMZM5G868168_T03.CDS or GRMZM2G177070_T01.CDS or GRMZM2G113056_T02.CDS or GRMZM2G069422_T02.CDS or GRMZM2G130121_T01.CDS or GRMZM2G072865_T06.CDS or GRMZM2G448142_T01.CDS or GRMZM2G072865_T02.CDS or GRMZM2G385622_T01.CDS or GRMZM2G158024_T02.CDS or GRMZM2G463280_T01.CDS or GRMZM2G156158_T03.CDS or GRMZM2G127230_T01.CDS or GRMZM2G111511_T04.CDS or GRMZM2G463280_T02.CDS or GRMZM2G074103_T02.CDS or GRMZM2G149567_T02.CDS or GRMZM2G058954_T01.CDS or GRMZM5G868168_T01.CDS or GRMZM2G142383_T02.CDS or GRMZM2G074103_T01.CDS or GRMZM2G003984_T01.CDS or GRMZM2G164649_T04.CDS or GRMZM2G351125_T01.CDS or GRMZM2G072865_T04.CDS or GRMZM2G164649_T02.CDS or GRMZM2G009443_T01.CDS or GRMZM2G156069_T01.CDS or GRMZM2G074103_T03.CDS or GRMZM2G074103_T04.CDS or GRMZM2G123922_T01.CDS or GRMZM2G172230_T01.CDS or GRMZM2G158024_T01.CDS or GRMZM2G001084_T01.CDS or GRMZM2G111511_T05.CDS or GRMZM2G016602_T01.CDS or GRMZM2G163193_T02.CDS or GRMZM2G128434_T01.CDS or GRMZM2G448142_T03.CDS or GRMZM2G113056_T01.CDS or GRMZM2G119345_T02.CDS or GRMZM2G164649_T01.CDS or GRMZM2G004040_T01.CDS or GRMZM2G072865_T01.CDS or GRMZM2G162529_T02.CDS or GRMZM2G087598_T03.CDS or GRMZM2G419806_T03.CDS or GRMZM2G126361_T02.CDS or GRMZM2G110408_T02.CDS or GRMZM2G164835_T01.CDS or GRMZM2G072865_T03.CDS or GRMZM2G399212_T01.CDS or GRMZM2G110408_T03.CDS or GRMZM5G868168_T04.CDS or GRMZM2G035338_T01.CDS or GRMZM2G026024_T01.CDS or GRMZM2G048836_T01.CDS or GRMZM2G016602_T04.CDS or GRMZM2G011319_T01.CDS or GRMZM2G348956_T01.CDS or GRMZM2G147819_T01.CDS or GRMZM2G126361_T03.CDS or GRMZM2G444034_T01.CDS or GRMZM2G077361_T01.CDS or GRMZM5G868168_T02.CDS or GRMZM2G162800_T03.CDS or GRMZM2G448142_T02.CDS or GRMZM2G149567_T01.CDS or GRMZM2G419806_T01.CDS or GRMZM2G163193_T03.CDS or GRMZM2G119345_T01.CDS or GRMZM2G011319_T02.CDS or GRMZM2G302233_T01.CDS or GRMZM2G162282_T01.CDS or GRMZM5G808402_T01.CDS or GRMZM2G105570_T01.CDS or GRMZM2G116634_T02.CDS or GRMZM2G072865_T05.CDS or GRMZM2G043453_T01.CDS or GRMZM2G087598_T01.CDS or GRMZM2G026024_T02.CDS
   Rhea 64968, 64969; KEGG R02330; MetaNetX MNXR102047
   Note: Evidence and GPR from Uniprot or BRENDA

25. ATP:pseudouridine 5'-phosphotransferase, EC 2.7.1.83
   Adenosine 5-triphosphate + H+, proton + Pseudouridine -> Adenosine 5-diphosphate + Pseudouridine 5'-phosphate  (chloroplast)
   Genes: Potri.004G151600 or Potri.004G152100
   Rhea 22448, 22449; KEGG R03315; MetaNetX MNXR108088
   Note: Evidence and GPR from Uniprot or BRENDA

26. deoxycytidine aminohydrolase, EC 3.5.4.5
   H2O, water + H+, proton + Deoxycytidine -> Ammonia + Deoxyuridine  (chloroplast)
   Genes: Potri.006G150600 or Potri.018G066400
   Rhea 13433, 13434; KEGG R02485; MetaNetX MNXR97207
   Note: Evidence and GPR from Uniprot or BRENDA

27. dCMP aminohydrolase, EC 3.5.4.12
   H2O, water + H+, proton + dCMP -> Ammonia + dUMP  (chloroplast)
   Genes: Potri.012G097800 or Potri.015G096400
   Rhea 22924, 22925; KEGG R01663; MetaNetX MNXR155691
   Note: Evidence and GPR from Uniprot or BRENDA

28. 5,6-dihydrouracil amidohydrolase, EC 3.5.2.2
   H2O, water + 5,6-Dihydrouracil <-> 3-Ureidopropionate  (chloroplast)
   Genes: unknown gene
   Rhea 16121, 16122; KEGG R02269; MetaNetX MNXR97432
   Note: Evidence and GPR from Uniprot or BRENDA

29. dCTP aminohydrolase, EC 3.5.4.13
   H2O, water + dCTP -> Ammonia + 3 H+, proton + dUTP  (chloroplast)
   Rhea 22680, 22681; KEGG R02325; MetaNetX MNXR155694
   Note: Evidence and GPR from Uniprot or BRENDA

30. GTP:cytidine 5'-phosphotransferase, EC 2.7.1.48
   Guanosine triphosphate + Cytidine -> Guanosine diphosphate + Cytidine 5-monophosphate + H+, proton  (chloroplast)
   Genes: UKL2 [At3g27190] or UK/UPRT1 [At5g40870]
   Rhea 28162, 28163; KEGG R00517; MetaNetX MNXR190862
   Note: Imported from aragem model, gpr from Uniprot

31. ATP:UDP phosphotransferase, EC 2.7.4.6
   Adenosine 5-triphosphate + Uridine diphosphate -> Adenosine 5-diphosphate + Uridine triphosphate  (chloroplast)
   Genes: IHE45_14G106700 or lcl_JAFBII010000014.1_prot_KAH7664216.1_1599
   Rhea 25098, 25099; KEGG R00156; MetaNetX MNXR188501

32. 2'-deoxyuridine 5'-diphosphate:oxidized-thioredoxin 2'-oxidoreductase, EC 1.17.4.1
   Uridine diphosphate + Thioredoxin -> H2O, water + dUDP + Thioredoxin disulfide  (chloroplast)
   KEGG R02018; MetaNetX MNXR146333
   Note: Evidence and GPR from Uniprot or BRENDA

Subsystem: Pyrimidine metabolism